Biosynthesis of amino acids - Enterococcus silesiacus
KEGG pathway ess01230
Organism: Enterococcus silesiacus (Prokaryotes > Bacteria > Bacilli > Enterococcus)
Projected from a reference pathway through KEGG orthologs, so not all of it need apply to this organism.
Class: Pathway map

This map presents a modular architecture of the biosynthesis pathways of twenty amino acids, which may be viewed as consisting of the core part and its extensions. The core part is the KEGG module for conversion of three-carbon compounds from glyceraldehyde-3P to pyruvate, together with the pathways around serine and glycine. This KEGG module is the most conserved one in the KEGG MODULE database and is found in almost all the completely sequenced genomes. The extensions are the pathways containing the reaction modules RM001, RM033, RM032, and RM002 for biosynthesis of branched-chain amino acids (left) and basic amino acids (bottom), and the pathways for biosynthesis of histidine and aromatic amino acids (top right). It is interesting to note that the so-called essential amino acids that cannot be synthesized in human and other organisms generally appear in these extensions. Furthermore, the bottom extension of basic amino acids appears to be most divergent containing multiple pathways for lysine biosynthesis and multiple gene sets for arginine biosynthesis.

Valine/isoleucine biosynthesis, pyruvate => valine / 2-oxobutanoate => isoleucine (module M00019, complete in this genome)
(1) Pyruvate => (S)-2-Acetolactate. (S)-2-Acetolactate + CO2 <=> 2 Pyruvate (R00226, EC 2.2.1.6). Catalysed by acetolactate synthase I/II/III large subunit: ATZ33_02740, ATZ33_07870; acetolactate synthase I/III small subunit: ATZ33_07865.
(2) (S)-2-Acetolactate <=> 3-Hydroxy-3-methyl-2-oxobutanoic acid (R05071, EC 1.1.1.86). Catalysed by ketol-acid reductoisomerase: ATZ33_07860.
(3) 3-Hydroxy-3-methyl-2-oxobutanoic acid => (R)-2,3-Dihydroxy-3-methylbutanoate. (R)-2,3-Dihydroxy-3-methylbutanoate + NADP+ <=> 3-Hydroxy-3-methyl-2-oxobutanoic acid + NADPH + H+ (R04440, EC 1.1.1.86). Catalysed by ketol-acid reductoisomerase: ATZ33_07860.
- Alternative to steps 2-3: (S)-2-Acetolactate => (R)-2,3-Dihydroxy-3-methylbutanoate. (R)-2,3-Dihydroxy-3-methylbutanoate + NADP+ <=> (S)-2-Acetolactate + NADPH + H+ (R04439, EC 1.1.1.86). Catalysed by ketol-acid reductoisomerase: ATZ33_07860.
(4) (R)-2,3-Dihydroxy-3-methylbutanoate => 3-Methyl-2-oxobutanoic acid. (R)-2,3-Dihydroxy-3-methylbutanoate <=> 3-Methyl-2-oxobutanoic acid + H2O (R04441, EC 4.2.1.9). Catalysed by dihydroxy-acid dehydratase: ATZ33_07875.
(5) 3-Methyl-2-oxobutanoic acid <=> L-Valine. L-Valine + 2-Oxoglutarate <=> 3-Methyl-2-oxobutanoic acid + L-Glutamate (R01214, EC 2.6.1.42). Catalysed by branched-chain amino acid aminotransferase: ATZ33_04920.
(6) New starting compound: 2-Oxobutanoate => (S)-2-Aceto-2-hydroxybutanoate. Pyruvate + 2-Oxobutanoate <=> (S)-2-Aceto-2-hydroxybutanoate + CO2 (R08648, EC 2.2.1.6). Catalysed by acetolactate synthase I/II/III large subunit: ATZ33_02740, ATZ33_07870; acetolactate synthase I/III small subunit: ATZ33_07865.
(7) (S)-2-Aceto-2-hydroxybutanoate <=> (R)-3-Hydroxy-3-methyl-2-oxopentanoate (R05069, EC 1.1.1.86). Catalysed by ketol-acid reductoisomerase: ATZ33_07860.
(8) (R)-3-Hydroxy-3-methyl-2-oxopentanoate => (R)-2,3-Dihydroxy-3-methylpentanoate. (R)-2,3-Dihydroxy-3-methylpentanoate + NADP+ <=> (R)-3-Hydroxy-3-methyl-2-oxopentanoate + NADPH + H+ (R05068, EC 1.1.1.86). Catalysed by ketol-acid reductoisomerase: ATZ33_07860.
(9) (R)-2,3-Dihydroxy-3-methylpentanoate => (S)-3-Methyl-2-oxopentanoic acid. (R)-2,3-Dihydroxy-3-methylpentanoate <=> (S)-3-Methyl-2-oxopentanoic acid + H2O (R05070, EC 4.2.1.9). Catalysed by dihydroxy-acid dehydratase: ATZ33_07875.
(10) (S)-3-Methyl-2-oxopentanoic acid <=> L-Isoleucine. L-Isoleucine + 2-Oxoglutarate <=> (S)-3-Methyl-2-oxopentanoic acid + L-Glutamate (R02199, EC 2.6.1.42). Catalysed by branched-chain amino acid aminotransferase: ATZ33_04920.

Lysine biosynthesis, acetyl-DAP pathway, aspartate => lysine (module M00525, complete in this genome)
(1) L-Aspartate => 4-Phospho-L-aspartate. ATP + L-Aspartate <=> ADP + 4-Phospho-L-aspartate (R00480, EC 2.7.2.4). Catalysed by aspartate kinase: ATZ33_10020.
(2) 4-Phospho-L-aspartate => L-Aspartate 4-semialdehyde. L-Aspartate 4-semialdehyde + Orthophosphate + NADP+ <=> 4-Phospho-L-aspartate + NADPH + H+ (R02291, EC 1.2.1.11). Catalysed by aspartate-semialdehyde dehydrogenase: ATZ33_02495.
(3) L-Aspartate 4-semialdehyde => (2S,4S)-4-Hydroxy-2,3,4,5-tetrahydrodipicolinate. L-Aspartate 4-semialdehyde + Pyruvate <=> (2S,4S)-4-Hydroxy-2,3,4,5-tetrahydrodipicolinate + H2O (R10147, EC 4.3.3.7). Catalysed by 4-hydroxy-tetrahydrodipicolinate synthase: ATZ33_02500, ATZ33_04870, ATZ33_17735.
(4) (2S,4S)-4-Hydroxy-2,3,4,5-tetrahydrodipicolinate => 2,3,4,5-Tetrahydrodipicolinate. 2,3,4,5-Tetrahydrodipicolinate + NAD+ + H2O <=> (2S,4S)-4-Hydroxy-2,3,4,5-tetrahydrodipicolinate + NADH + H+ (R04198, EC 1.17.1.8). Catalysed by 4-hydroxy-tetrahydrodipicolinate reductase: ATZ33_04275. Alternatively: 2,3,4,5-Tetrahydrodipicolinate + NADP+ + H2O <=> (2S,4S)-4-Hydroxy-2,3,4,5-tetrahydrodipicolinate + NADPH + H+ (R04199, EC 1.17.1.8). Catalysed by 4-hydroxy-tetrahydrodipicolinate reductase: ATZ33_04275.
(5) 2,3,4,5-Tetrahydrodipicolinate => N-Acetyl-L-2-amino-6-oxopimelate. 2,3,4,5-Tetrahydrodipicolinate + Acetyl-CoA + H2O <=> N-Acetyl-L-2-amino-6-oxopimelate + CoA (R04364, EC 2.3.1.89). Catalysed by tetrahydrodipicolinate N-acetyltransferase: ATZ33_04960.
(6) N-Acetyl-L-2-amino-6-oxopimelate => N6-Acetyl-LL-2,6-diaminoheptanedioate. N6-Acetyl-LL-2,6-diaminoheptanedioate + 2-Oxoglutarate <=> N-Acetyl-L-2-amino-6-oxopimelate + L-Glutamate (R04467, EC 2.6.1.-). Catalysed by aminotransferase: ATZ33_04035.
(7) N6-Acetyl-LL-2,6-diaminoheptanedioate => LL-2,6-Diaminoheptanedioate. N6-Acetyl-LL-2,6-diaminoheptanedioate + H2O <=> Acetate + LL-2,6-Diaminoheptanedioate (R02733, EC 3.5.1.47). Catalysed by N-acetyldiaminopimelate deacetylase: ATZ33_04930.
(8) LL-2,6-Diaminoheptanedioate <=> meso-2,6-Diaminoheptanedioate (R02735, EC 5.1.1.7). Catalysed by diaminopimelate epimerase: ATZ33_09760.
(9) meso-2,6-Diaminoheptanedioate => L-Lysine. meso-2,6-Diaminoheptanedioate <=> L-Lysine + CO2 (R00451, EC 4.1.1.20). Catalysed by diaminopimelate decarboxylase: ATZ33_03390.

Methionine biosynthesis, aspartate => homoserine => methionine (module M00017, complete in this genome)
(1) L-Aspartate => 4-Phospho-L-aspartate. Reaction R00480 (ATZ33_10020), as in step 1 of module M00525.
(2) 4-Phospho-L-aspartate => L-Aspartate 4-semialdehyde. Reaction R02291 (ATZ33_02495), as in step 2 of module M00525.
(3) L-Aspartate 4-semialdehyde => L-Homoserine. L-Homoserine + NAD+ <=> L-Aspartate 4-semialdehyde + NADH + H+ (R01773, EC 1.1.1.3). Catalysed by homoserine dehydrogenase: ATZ33_05425. Alternatively: L-Homoserine + NADP+ <=> L-Aspartate 4-semialdehyde + NADPH + H+ (R01775, EC 1.1.1.3). Catalysed by homoserine dehydrogenase: ATZ33_05425.
(4) L-Homoserine => O-Succinyl-L-homoserine. Succinyl-CoA + L-Homoserine <=> CoA + O-Succinyl-L-homoserine (R01777, EC 2.3.1.46). Catalysed by homoserine O-succinyltransferase/O-acetyltransferase: ATZ33_04445.
(5) O-Succinyl-L-homoserine => L-Cystathionine. O-Succinyl-L-homoserine + L-Cysteine <=> L-Cystathionine + Succinate (R03260, EC 2.5.1.48). Catalysed by cystathionine gamma-synthase: ATZ33_07555.
(6) From the product of step 3: L-Homoserine => O-Phospho-L-homoserine. ATP + L-Homoserine <=> ADP + O-Phospho-L-homoserine (R01771, EC 2.7.1.39). Catalysed by homoserine kinase: ATZ33_05435.
(7) O-Phospho-L-homoserine => L-Cystathionine. Reaction R13363. No gene is listed for this step.
(8) L-Cystathionine => L-Homocysteine. L-Cystathionine + H2O <=> L-Homocysteine + Ammonia + Pyruvate (R01286, EC 4.4.1.13). Catalysed by cysteine-S-conjugate beta-lyase: ATZ33_12020; cysteine-S-conjugate beta-lyase: ATZ33_09600.
(9) L-Homocysteine => L-Methionine. 5-Methyltetrahydropteroyltri-L-glutamate + L-Homocysteine <=> Tetrahydropteroyltri-L-glutamate + L-Methionine (R04405, EC 2.1.1.14). Catalysed by 5-methyltetrahydropteroyltriglutamate--homocysteine methyltransferase: ATZ33_16630.

Histidine biosynthesis, PRPP => histidine (module M00026, complete in this genome)
(1) 5-Phospho-alpha-D-ribose 1-diphosphate => 1-(5-Phospho-D-ribosyl)-ATP. 1-(5-Phospho-D-ribosyl)-ATP + Diphosphate <=> ATP + 5-Phospho-alpha-D-ribose 1-diphosphate (R01071, EC 2.4.2.17). Catalysed by ATP phosphoribosyltransferase: ATZ33_17760; ATP phosphoribosyltransferase regulatory subunit: ATZ33_17755.
(2) 1-(5-Phospho-D-ribosyl)-ATP => Phosphoribosyl-AMP. 1-(5-Phospho-D-ribosyl)-ATP + H2O <=> Phosphoribosyl-AMP + Diphosphate (R04035, EC 3.6.1.31). Catalysed by phosphoribosyl-ATP pyrophosphohydrolase: ATZ33_17795.
(3) Phosphoribosyl-AMP => 5-(5-Phospho-D-ribosylaminoformimino)-1-(5-phosphoribosyl)-imidazole-4-carboxamide. Phosphoribosyl-AMP + H2O <=> 5-(5-Phospho-D-ribosylaminoformimino)-1-(5-phosphoribosyl)-imidazole-4-carboxamide (R04037, EC 3.5.4.19). Catalysed by phosphoribosyl-AMP cyclohydrolase: ATZ33_17790.
(4) 5-(5-Phospho-D-ribosylaminoformimino)-1-(5-phosphoribosyl)-imidazole-4-carboxamide <=> N-(5'-Phospho-D-1'-ribulosylformimino)-5-amino-1-(5''-phospho-D-ribosyl)-4-imidazolecarboxamide (R04640, EC 5.3.1.16). Catalysed by phosphoribosylformimino-5-aminoimidazole carboxamide ribotide isomerase: ATZ33_17780.
(5) N-(5'-Phospho-D-1'-ribulosylformimino)-5-amino-1-(5''-phospho-D-ribosyl)-4-imidazolecarboxamide => D-erythro-1-(Imidazol-4-yl)glycerol 3-phosphate. N-(5'-Phospho-D-1'-ribulosylformimino)-5-amino-1-(5''-phospho-D-ribosyl)-4-imidazolecarboxamide + L-Glutamine <=> D-erythro-1-(Imidazol-4-yl)glycerol 3-phosphate + 1-(5'-Phosphoribosyl)-5-amino-4-imidazolecarboxamide + L-Glutamate (R04558, EC 4.3.2.10). Catalysed by imidazole glycerol-phosphate synthase subunit HisF: ATZ33_17785; imidazole glycerol-phosphate synthase subunit HisH: hisH (ATZ33_17775).
(6) D-erythro-1-(Imidazol-4-yl)glycerol 3-phosphate => 3-(Imidazol-4-yl)-2-oxopropyl phosphate. D-erythro-1-(Imidazol-4-yl)glycerol 3-phosphate <=> 3-(Imidazol-4-yl)-2-oxopropyl phosphate + H2O (R03457, EC 4.2.1.19). Catalysed by imidazoleglycerol-phosphate dehydratase: hisB (ATZ33_17770).
(7) 3-(Imidazol-4-yl)-2-oxopropyl phosphate => L-Histidinol phosphate. L-Histidinol phosphate + 2-Oxoglutarate <=> 3-(Imidazol-4-yl)-2-oxopropyl phosphate + L-Glutamate (R03243, EC 2.6.1.9). Catalysed by histidinol-phosphate aminotransferase: ATZ33_04030.
(8) L-Histidinol phosphate => L-Histidinol. L-Histidinol phosphate + H2O <=> L-Histidinol + Orthophosphate (R03013, EC 3.1.3.15). Catalysed by histidinol-phosphatase (PHP family): ATZ33_12545, ATZ33_13265.
(9) L-Histidinol => L-Histidinal. L-Histidinol + NAD+ <=> L-Histidinal + NADH + H+ (R03012, EC 1.1.1.23). Catalysed by histidinol dehydrogenase: ATZ33_17765.
(10) L-Histidinal => L-Histidine. L-Histidinal + H2O + NAD+ <=> L-Histidine + NADH + H+ (R01163, EC 1.1.1.23). Catalysed by histidinol dehydrogenase: ATZ33_17765.

Tryptophan biosynthesis, chorismate => tryptophan (module M00023, complete in this genome)
(1) Chorismate => Anthranilate. Chorismate + Ammonia <=> Anthranilate + Pyruvate + H2O (R00985, EC 4.1.3.27). Catalysed by anthranilate synthase component I: ATZ33_12530; anthranilate synthase component II: ATZ33_12525. Alternatively: Chorismate + L-Glutamine <=> Anthranilate + Pyruvate + L-Glutamate (R00986, EC 4.1.3.27). Catalysed by anthranilate synthase component I: ATZ33_12530; anthranilate synthase component II: ATZ33_12525.
(2) Anthranilate => N-(5-Phospho-D-ribosyl)anthranilate. N-(5-Phospho-D-ribosyl)anthranilate + Diphosphate <=> Anthranilate + 5-Phospho-alpha-D-ribose 1-diphosphate (R01073, EC 2.4.2.18). Catalysed by anthranilate phosphoribosyltransferase: ATZ33_12520.
(3) N-(5-Phospho-D-ribosyl)anthranilate <=> 1-(2-Carboxyphenylamino)-1-deoxy-D-ribulose 5-phosphate (R03509, EC 5.3.1.24). Catalysed by phosphoribosylanthranilate isomerase: ATZ33_12510.
(4) 1-(2-Carboxyphenylamino)-1-deoxy-D-ribulose 5-phosphate => Indoleglycerol phosphate. 1-(2-Carboxyphenylamino)-1-deoxy-D-ribulose 5-phosphate <=> Indoleglycerol phosphate + CO2 + H2O (R03508, EC 4.1.1.48). Catalysed by indole-3-glycerol phosphate synthase: ATZ33_12515.
(5) Indoleglycerol phosphate => L-Tryptophan. L-Serine + Indoleglycerol phosphate <=> L-Tryptophan + D-Glyceraldehyde 3-phosphate + H2O (R02722, EC 4.2.1.20). Catalysed by tryptophan synthase alpha chain: ATZ33_12500; tryptophan synthase beta chain: ATZ33_12505.

Glycolysis, core module involving three-carbon compounds (module M00002, complete in this genome)
(1) Glycerone phosphate <=> D-Glyceraldehyde 3-phosphate. D-Glyceraldehyde 3-phosphate <=> Glycerone phosphate (R01015, EC 5.3.1.1). Catalysed by triosephosphate isomerase (TIM): tpiA (ATZ33_00645), ATZ33_03705.
(2) D-Glyceraldehyde 3-phosphate <=> 3-Phospho-D-glyceroyl phosphate. D-Glyceraldehyde 3-phosphate + Orthophosphate + NAD+ <=> 3-Phospho-D-glyceroyl phosphate + NADH + H+ (R01061, EC 1.2.1.12). Catalysed by glyceraldehyde 3-phosphate dehydrogenase (phosphorylating): ATZ33_00635, ATZ33_01205, ATZ33_04710.
(3) 3-Phospho-D-glyceroyl phosphate <=> 3-Phospho-D-glycerate. ATP + 3-Phospho-D-glycerate <=> ADP + 3-Phospho-D-glyceroyl phosphate (R01512, EC 2.7.2.3). Catalysed by phosphoglycerate kinase: ATZ33_00640.
(4) 3-Phospho-D-glycerate <=> 2-Phospho-D-glycerate. 2-Phospho-D-glycerate <=> 3-Phospho-D-glycerate (R01518, EC 5.4.2.11). Catalysed by 2,3-bisphosphoglycerate-dependent phosphoglycerate mutase: gpmA (ATZ33_11570).
(5) 2-Phospho-D-glycerate <=> Phosphoenolpyruvate. 2-Phospho-D-glycerate <=> Phosphoenolpyruvate + H2O (R00658, EC 4.2.1.11). Catalysed by enolase 1/2/3: eno (ATZ33_00650).
(6) Phosphoenolpyruvate => Pyruvate. ATP + Pyruvate <=> ADP + Phosphoenolpyruvate (R00200, EC 2.7.1.40). Catalysed by pyruvate kinase: ATZ33_05600.

Ornithine biosynthesis, glutamate => ornithine (module M00028, complete in this genome)
(1) L-Glutamate => N-Acetyl-L-glutamate. Acetyl-CoA + L-Glutamate <=> CoA + N-Acetyl-L-glutamate (R00259, EC 2.3.1.1). Catalysed by glutamate N-acetyltransferase / amino-acid N-acetyltransferase: ATZ33_02375.
(2) N-Acetyl-L-glutamate => N-Acetyl-L-glutamate 5-phosphate. ATP + N-Acetyl-L-glutamate <=> ADP + N-Acetyl-L-glutamate 5-phosphate (R02649, EC 2.7.2.8). Catalysed by acetylglutamate kinase: ATZ33_02660.
(3) N-Acetyl-L-glutamate 5-phosphate => N-Acetyl-L-glutamate 5-semialdehyde. N-Acetyl-L-glutamate 5-semialdehyde + Orthophosphate + NADP+ <=> N-Acetyl-L-glutamate 5-phosphate + NADPH + H+ (R03443, EC 1.2.1.38). Catalysed by N-acetyl-gamma-glutamyl-phosphate reductase: ATZ33_02655.
(4) N-Acetyl-L-glutamate 5-semialdehyde => N-Acetylornithine. N-Acetylornithine + 2-Oxoglutarate <=> N-Acetyl-L-glutamate 5-semialdehyde + L-Glutamate (R02283, EC 2.6.1.11). Catalysed by acetylornithine/N-succinyldiaminopimelate aminotransferase: argD (ATZ33_02665).
(5) N-Acetylornithine => L-Ornithine. N-Acetylornithine + L-Glutamate <=> L-Ornithine + N-Acetyl-L-glutamate (R02282, EC 2.3.1.35). Catalysed by glutamate N-acetyltransferase / amino-acid N-acetyltransferase: ATZ33_02375.

Citrate cycle, first carbon oxidation, oxaloacetate => 2-oxoglutarate (module M00010, complete in this genome)
(1) Oxaloacetate + Acetyl-CoA => Citrate. Citrate + CoA <=> Acetyl-CoA + H2O + Oxaloacetate (R00351, EC 2.3.3.1, 2.3.3.5). Catalysed by citrate synthase: ATZ33_02015.
(2) Citrate => Isocitrate. Citrate <=> cis-Aconitate + H2O (R01325, EC 4.2.1.3). Catalysed by aconitate hydratase: ATZ33_02010. Then: Isocitrate <=> cis-Aconitate + H2O (R01900, EC 4.2.1.3). Catalysed by aconitate hydratase: ATZ33_02010. Alternatively: Citrate <=> Isocitrate (R01324, EC 4.2.1.3). Catalysed by aconitate hydratase: ATZ33_02010.
(3) Isocitrate => 2-Oxoglutarate. Isocitrate + NADP+ <=> Oxalosuccinate + NADPH + H+ (R01899, EC 1.1.1.42). Catalysed by isocitrate dehydrogenase: ATZ33_02020. Then: Oxalosuccinate <=> 2-Oxoglutarate + CO2 (R00268, EC 1.1.1.42). Catalysed by isocitrate dehydrogenase: ATZ33_02020. Alternatively: Isocitrate + NADP+ <=> 2-Oxoglutarate + CO2 + NADPH + H+ (R00267, EC 1.1.1.42). Catalysed by isocitrate dehydrogenase: ATZ33_02020.

Proline biosynthesis, glutamate => proline (module M00015, complete in this genome)
(1) L-Glutamate => L-Glutamyl 5-phosphate. ATP + L-Glutamate <=> ADP + L-Glutamyl 5-phosphate (R00239, EC 2.7.2.11). Catalysed by glutamate 5-kinase: ATZ33_13250.
(2) L-Glutamyl 5-phosphate => L-Glutamate 5-semialdehyde. L-Glutamate 5-semialdehyde + Orthophosphate + NADP+ <=> L-Glutamyl 5-phosphate + NADPH + H+ (R03313, EC 1.2.1.41). Catalysed by glutamate-5-semialdehyde dehydrogenase: proA (ATZ33_13255).
(3) L-Glutamate 5-semialdehyde => (S)-1-Pyrroline-5-carboxylate. L-Glutamate 5-semialdehyde <=> (S)-1-Pyrroline-5-carboxylate + H2O (R03314). Non-enzymatic.
(4) (S)-1-Pyrroline-5-carboxylate => L-Proline. L-Proline + NADP+ <=> (S)-1-Pyrroline-5-carboxylate + NADPH + H+ (R01251, EC 1.5.1.2). Catalysed by pyrroline-5-carboxylate reductase: ATZ33_05415.

Arginine biosynthesis, ornithine => arginine (module M00844, complete in this genome)
(1) Carbamoyl phosphate + L-Ornithine => L-Citrulline. Carbamoyl phosphate + L-Ornithine <=> Orthophosphate + L-Citrulline (R01398, EC 2.1.3.3). Catalysed by ornithine carbamoyltransferase: ATZ33_02670, ATZ33_05915.
(2) L-Citrulline + L-Aspartate => N-(L-Arginino)succinate. ATP + L-Citrulline + L-Aspartate <=> AMP + Diphosphate + N-(L-Arginino)succinate (R01954, EC 6.3.4.5). Catalysed by argininosuccinate synthase: ATZ33_14185.
(3) N-(L-Arginino)succinate => L-Arginine + Fumarate. N-(L-Arginino)succinate <=> Fumarate + L-Arginine (R01086, EC 4.3.2.1). Catalysed by argininosuccinate lyase: ATZ33_14180.

Cysteine biosynthesis, serine => cysteine (module M00021, complete in this genome)
(1) L-Serine => O-Acetyl-L-serine. L-Serine + Acetyl-CoA <=> O-Acetyl-L-serine + CoA (R00586, EC 2.3.1.30). Catalysed by serine O-acetyltransferase: ATZ33_13180.
(2) O-Acetyl-L-serine + Hydrogen sulfide => L-Cysteine. O-Acetyl-L-serine + Hydrogen sulfide <=> L-Cysteine + Acetate (R00897, EC 2.5.1.47). Catalysed by cysteine synthase: ATZ33_04415, ATZ33_12025.

Lysine biosynthesis, succinyl-DAP pathway, aspartate => lysine (module M00016, partly present)
(1) L-Aspartate => 4-Phospho-L-aspartate. Reaction R00480 (ATZ33_10020), as in step 1 of module M00525.
(2) 4-Phospho-L-aspartate => L-Aspartate 4-semialdehyde. Reaction R02291 (ATZ33_02495), as in step 2 of module M00525.
(3) L-Aspartate 4-semialdehyde => (2S,4S)-4-Hydroxy-2,3,4,5-tetrahydrodipicolinate. Reaction R10147 (ATZ33_02500, ATZ33_04870, ATZ33_17735), as in step 3 of module M00525.
(4) (2S,4S)-4-Hydroxy-2,3,4,5-tetrahydrodipicolinate => 2,3,4,5-Tetrahydrodipicolinate. Reaction R04198 (ATZ33_04275), as in step 4 of module M00525. Alternatively: Reaction R04199 (ATZ33_04275), as in step 4 of module M00525.
(5) 2,3,4,5-Tetrahydrodipicolinate => N-Succinyl-2-L-amino-6-oxoheptanedioate. Reaction R04365. No gene is listed for this step.
(6) N-Succinyl-2-L-amino-6-oxoheptanedioate => N-Succinyl-LL-2,6-diaminoheptanedioate. N-Succinyl-LL-2,6-diaminoheptanedioate + 2-Oxoglutarate <=> N-Succinyl-2-L-amino-6-oxoheptanedioate + L-Glutamate (R04475, EC 2.6.1.17). Catalysed by acetylornithine/N-succinyldiaminopimelate aminotransferase: argD.
(7) N-Succinyl-LL-2,6-diaminoheptanedioate => LL-2,6-Diaminoheptanedioate. N-Succinyl-LL-2,6-diaminoheptanedioate + H2O <=> Succinate + LL-2,6-Diaminoheptanedioate (R02734, EC 3.5.1.18). Catalysed by succinyl-diaminopimelate desuccinylase: ATZ33_10695, ATZ33_13060.
(8) LL-2,6-Diaminoheptanedioate => meso-2,6-Diaminoheptanedioate. Reaction R02735 (ATZ33_09760), as in step 8 of module M00525.
(9) meso-2,6-Diaminoheptanedioate => L-Lysine. Reaction R00451 (ATZ33_03390), as in step 9 of module M00525.

Shikimate pathway, phosphoenolpyruvate + erythrose-4P => chorismate (module M00022, partly present)
(1) Phosphoenolpyruvate + D-Erythrose 4-phosphate => 2-Dehydro-3-deoxy-D-arabino-heptonate 7-phosphate. Phosphoenolpyruvate + D-Erythrose 4-phosphate + H2O <=> 2-Dehydro-3-deoxy-D-arabino-heptonate 7-phosphate + Orthophosphate (R01826, EC 2.5.1.54). Catalysed by 3-deoxy-7-phosphoheptulonate synthase: ATZ33_04715; 3-deoxy-7-phosphoheptulonate synthase: ATZ33_04305.
(2) 2-Dehydro-3-deoxy-D-arabino-heptonate 7-phosphate => 3-Dehydroquinate. 2-Dehydro-3-deoxy-D-arabino-heptonate 7-phosphate <=> 3-Dehydroquinate + Orthophosphate (R03083, EC 4.2.3.4). Catalysed by 3-dehydroquinate synthase: ATZ33_04310.
(3) 3-Dehydroquinate => 3-Dehydroshikimate. 3-Dehydroquinate <=> 3-Dehydroshikimate + H2O (R03084, EC 4.2.1.10). Catalysed by 3-dehydroquinate dehydratase I: ATZ33_03915.
(4) 3-Dehydroshikimate => Shikimate. Reaction R02413. No gene is listed for this step.
(5) Shikimate => Shikimate 3-phosphate. ATP + Shikimate <=> ADP + Shikimate 3-phosphate (R02412, EC 2.7.1.71). Catalysed by shikimate kinase: ATZ33_04330.
(6) Shikimate 3-phosphate => 5-O-(1-Carboxyvinyl)-3-phosphoshikimate. Phosphoenolpyruvate + Shikimate 3-phosphate <=> Orthophosphate + 5-O-(1-Carboxyvinyl)-3-phosphoshikimate (R03460, EC 2.5.1.19). Catalysed by 3-phosphoshikimate 1-carboxyvinyltransferase: ATZ33_04325.
(7) 5-O-(1-Carboxyvinyl)-3-phosphoshikimate => Chorismate. 5-O-(1-Carboxyvinyl)-3-phosphoshikimate <=> Chorismate + Orthophosphate (R01714, EC 4.2.3.5). Catalysed by chorismate synthase: ATZ33_04315.

Pentose phosphate pathway, non-oxidative phase, fructose-6P => ribose-5P (module M00007, partly present)
(1) D-Fructose 6-phosphate + D-Glyceraldehyde 3-phosphate <=> D-Erythrose 4-phosphate + D-Xylulose 5-phosphate (R01067, EC 2.2.1.1). Catalysed by transketolase: ATZ33_04400, ATZ33_10340, ATZ33_10345.
(2) D-Erythrose 4-phosphate + D-Fructose 6-phosphate <=> Sedoheptulose 7-phosphate + D-Glyceraldehyde 3-phosphate. Reaction R08575. No gene is listed for this step.
(3) Sedoheptulose 7-phosphate + D-Glyceraldehyde 3-phosphate <=> D-Ribose 5-phosphate + D-Xylulose 5-phosphate (R01641, EC 2.2.1.1). Catalysed by transketolase: ATZ33_04400, ATZ33_10340, ATZ33_10345.
(4) D-Xylulose 5-phosphate <=> D-Ribulose 5-phosphate. D-Ribulose 5-phosphate <=> D-Xylulose 5-phosphate (R01529, EC 5.1.3.1). Catalysed by ribulose-phosphate 3-epimerase: ATZ33_12780, ATZ33_15420.
(5) D-Ribulose 5-phosphate <=> D-Ribose 5-phosphate. D-Ribose 5-phosphate <=> D-Ribulose 5-phosphate (R01056, EC 5.3.1.6). Catalysed by ribose 5-phosphate isomerase A: ATZ33_11560; ribose 5-phosphate isomerase B: ATZ33_15425.

Isoleucine biosynthesis, pyruvate => 2-oxobutanoate (module M00535, partly present)
(1) Pyruvate => (R)-2-Methylmalate. Reaction R07399. No gene is listed for this step.
(2) (R)-2-Methylmalate => 2-Methylmaleate. (R)-2-Methylmalate <=> 2-Methylmaleate + H2O (R03896, EC 4.2.1.35). Catalysed by 3-isopropylmalate/(R)-2-methylmalate dehydratase large subunit: ATZ33_01220; 3-isopropylmalate/(R)-2-methylmalate dehydratase small subunit: leuD (ATZ33_01225).
(3) 2-Methylmaleate => D-erythro-3-Methylmalate. 2-Methylmaleate + H2O <=> D-erythro-3-Methylmalate (R03898, EC 4.2.1.35). Catalysed by 3-isopropylmalate/(R)-2-methylmalate dehydratase large subunit: ATZ33_01220; 3-isopropylmalate/(R)-2-methylmalate dehydratase small subunit: leuD.
(4) D-erythro-3-Methylmalate => 2-Oxobutanoate. 2-Oxobutanoate + CO2 + NADH + H+ <=> D-erythro-3-Methylmalate + NAD+ (R00994, EC 1.1.1.85). Catalysed by 3-isopropylmalate dehydrogenase: ATZ33_01215.

Cysteine biosynthesis, methionine => cysteine (module M00609, partly present)
(1) L-Methionine => S-Adenosyl-L-methionine. Orthophosphate + Diphosphate + S-Adenosyl-L-methionine <=> ATP + L-Methionine + H2O (R00177, EC 2.5.1.6). Catalysed by S-adenosylmethionine synthetase: ATZ33_16050.
(2) S-Adenosyl-L-methionine => S-Adenosyl-L-homocysteine. Reaction R10404. No gene is listed for this step.
(3) S-Adenosyl-L-homocysteine => S-Ribosyl-L-homocysteine. S-Adenosyl-L-homocysteine + H2O <=> S-Ribosyl-L-homocysteine + Adenine (R00194, EC 3.2.2.9). Catalysed by adenosylhomocysteine nucleosidase: ATZ33_07795, ATZ33_08545.
(4) S-Ribosyl-L-homocysteine => L-Homocysteine. S-Ribosyl-L-homocysteine <=> (S)-4,5-Dihydroxypentane-2,3-dione + L-Homocysteine (R01291, EC 4.4.1.21). Catalysed by S-ribosylhomocysteine lyase: ATZ33_02485, ATZ33_08555.
(5) L-Homocysteine => L-Cystathionine. Reaction R10305. No gene is listed for this step.
(6) L-Cystathionine => L-Cysteine. Reaction R01001. No gene is listed for this step.

Serine biosynthesis, glycerate-3P => serine (module M00020, partly present)
(1) 3-Phospho-D-glycerate <=> 3-Phosphonooxypyruvate. 3-Phospho-D-glycerate + NAD+ <=> 3-Phosphonooxypyruvate + NADH + H+ (R01513, EC 1.1.1.95). Catalysed by D-3-phosphoglycerate dehydrogenase / 2-oxoglutarate reductase: ATZ33_13240.
(2) 3-Phosphonooxypyruvate <=> O-Phospho-L-serine. O-Phospho-L-serine + 2-Oxoglutarate <=> 3-Phosphonooxypyruvate + L-Glutamate (R04173, EC 2.6.1.52). Catalysed by phosphoserine aminotransferase: ATZ33_13235.
(3) O-Phospho-L-serine => L-Serine. Reaction R00582. No gene is listed for this step.

Formaldehyde assimilation, ribulose monophosphate pathway (module M00345, partly present)
(1) D-Ribulose 5-phosphate + Formaldehyde <=> D-arabino-Hex-3-ulose 6-phosphate. Reaction R05338. No gene is listed for this step.
(2) D-arabino-Hex-3-ulose 6-phosphate <=> D-Fructose 6-phosphate. Reaction R05339. No gene is listed for this step.
(3) D-Fructose 6-phosphate <=> D-Fructose 1,6-bisphosphate. ATP + D-Fructose 6-phosphate <=> ADP + D-Fructose 1,6-bisphosphate (R00756, EC 2.7.1.11). Catalysed by 6-phosphofructokinase 1: ATZ33_05605.
(4) D-Fructose 1,6-bisphosphate <=> D-Glyceraldehyde 3-phosphate. D-Fructose 1,6-bisphosphate <=> Glycerone phosphate + D-Glyceraldehyde 3-phosphate (R01068, EC 4.1.2.13). Catalysed by fructose-bisphosphate aldolase, class II: ATZ33_02420, ATZ33_03700, ATZ33_10200.

Further reactions
- L-2-Amino-6-oxoheptanedioate => meso-2,6-Diaminoheptanedioate. meso-2,6-Diaminoheptanedioate + NADP+ + H2O <=> L-2-Amino-6-oxoheptanedioate + Ammonia + NADPH + H+ (R02755, EC 1.4.1.16). Catalysed by diaminopimelate dehydrogenase: ATZ33_06345.
- L-Threonine => 2-Oxobutanoate. L-Threonine <=> 2-Oxobutanoate + Ammonia (R00996, EC 4.3.1.19). Catalysed by threonine dehydratase: ATZ33_07855.
- O-Phospho-L-homoserine => L-Threonine. O-Phospho-L-homoserine + H2O <=> L-Threonine + Orthophosphate (R01466, EC 4.2.3.1). Catalysed by threonine synthase: ATZ33_05430.
- Prephenate => Phenylpyruvate. Prephenate <=> Phenylpyruvate + H2O + CO2 (R01373, EC 4.2.1.51). Catalysed by prephenate dehydratase: ATZ33_04335.
- Phenylpyruvate => L-Phenylalanine. L-Phenylalanine + 2-Oxoglutarate <=> Phenylpyruvate + L-Glutamate (R00694, EC 2.6.1.9). Catalysed by histidinol-phosphate aminotransferase: ATZ33_04030.
- Prephenate => 3-(4-Hydroxyphenyl)pyruvate. Prephenate + NAD+ <=> 3-(4-Hydroxyphenyl)pyruvate + CO2 + NADH + H+ (R01728, EC 1.3.1.12). Catalysed by prephenate dehydrogenase: ATZ33_04320.
- 3-(4-Hydroxyphenyl)pyruvate => L-Tyrosine. L-Tyrosine + 2-Oxoglutarate <=> 3-(4-Hydroxyphenyl)pyruvate + L-Glutamate (R00734, EC 2.6.1.9). Catalysed by histidinol-phosphate aminotransferase: ATZ33_04030.
- L-Arogenate => L-Phenylalanine. L-Arogenate <=> L-Phenylalanine + H2O + CO2 (R00691, EC 4.2.1.51). Catalysed by prephenate dehydratase: ATZ33_04335.
- D-Ribose 5-phosphate => 5-Phospho-alpha-D-ribose 1-diphosphate. ATP + D-Ribose 5-phosphate <=> AMP + 5-Phospho-alpha-D-ribose 1-diphosphate (R01049, EC 2.7.6.1). Catalysed by ribose-phosphate pyrophosphokinase: ATZ33_00250, ATZ33_13010.
- Pyruvate => Oxaloacetate. ATP + Pyruvate + HCO3- <=> ADP + Orthophosphate + Oxaloacetate (R00344, EC 6.4.1.1). Catalysed by pyruvate carboxylase: ATZ33_05580.
- 3-Methyl-2-oxobutanoic acid => alpha-Isopropylmalate. alpha-Isopropylmalate + CoA <=> Acetyl-CoA + 3-Methyl-2-oxobutanoic acid + H2O (R01213, EC 2.3.3.13). Catalysed by 2-isopropylmalate synthase: ATZ33_01210.
- alpha-Isopropylmalate => (2R,3S)-3-Isopropylmalate. (2R,3S)-3-Isopropylmalate <=> alpha-Isopropylmalate (R10170, EC 4.2.1.33). Catalysed by 3-isopropylmalate/(R)-2-methylmalate dehydratase large subunit: ATZ33_01220; 3-isopropylmalate/(R)-2-methylmalate dehydratase small subunit: leuD.
- (2R,3S)-3-Isopropylmalate => 4-Methyl-2-oxopentanoate. (2R,3S)-3-Isopropylmalate + NAD+ <=> 4-Methyl-2-oxopentanoate + CO2 + NADH + H+ (R10052, EC 1.1.1.85). Catalysed by 3-isopropylmalate dehydrogenase: ATZ33_01215.
- L-Glutamate => L-Glutamine. ATP + L-Glutamate + Ammonia <=> ADP + Orthophosphate + L-Glutamine (R00253, EC 6.3.1.2). Catalysed by glutamine synthetase: ATZ33_18095.
- L-Glutamine => L-Glutamate. 2 L-Glutamate + NADP+ <=> L-Glutamine + 2-Oxoglutarate + NADPH + H+ (R00114, EC 1.4.1.13). Catalysed by glutamate synthase (NADPH) small chain: ATZ33_06925.
- Glycine <=> L-Serine. 5,10-Methylenetetrahydrofolate + Glycine + H2O <=> Tetrahydrofolate + L-Serine (R00945, EC 2.1.2.1). Catalysed by glycine hydroxymethyltransferase: glyA (ATZ33_06845), ATZ33_15305.
- L-Serine => Pyruvate. L-Serine <=> Pyruvate + Ammonia (R00220, EC 4.3.1.17, 4.3.1.19). Catalysed by L-serine dehydratase: ATZ33_08795, ATZ33_08800, ATZ33_12970, ATZ33_12975; threonine dehydratase: ATZ33_07855.
- 2-Oxoglutarate <=> L-Glutamate. L-Alanine + 2-Oxoglutarate <=> Pyruvate + L-Glutamate (R00258, EC 2.6.1.2). Catalysed by alanine-synthesizing transaminase: ATZ33_02930.
- (S)-1-Pyrroline-5-carboxylate => L-Proline. L-Proline + NAD+ <=> (S)-1-Pyrroline-5-carboxylate + NADH + H+ (R01248, EC 1.5.1.2). Catalysed by pyrroline-5-carboxylate reductase: ATZ33_05415.
- O-Phospho-L-serine => L-Cysteine. O-Phospho-L-serine + Hydrogen sulfide <=> L-Cysteine + Orthophosphate (R07274, EC 2.5.1.47). Catalysed by cysteine synthase: ATZ33_04415, ATZ33_12025.
- L-Histidinol => L-Histidine. L-Histidinol + 2 NAD+ + H2O <=> L-Histidine + 2 NADH + 2 H+ (R01158, EC 1.1.1.23). Catalysed by histidinol dehydrogenase: ATZ33_17765.
- L-Leucine <=> 4-Methyl-2-oxopentanoate. L-Leucine + 2-Oxoglutarate <=> 4-Methyl-2-oxopentanoate + L-Glutamate (R01090, EC 2.6.1.42). Catalysed by branched-chain amino acid aminotransferase: ATZ33_04920.

Modules complete in this genome
- Lysine biosynthesis, DAP dehydrogenase pathway, aspartate => lysine (M00526)
- Valine/isoleucine biosynthesis, pyruvate => valine / 2-oxobutanoate => isoleucine (M00019)
- Cysteine biosynthesis, serine => cysteine (M00021)
- Tryptophan biosynthesis, chorismate => tryptophan (M00023)
- Histidine biosynthesis, PRPP => histidine (M00026)
- Ornithine biosynthesis, glutamate => ornithine (M00028)
- Citrate cycle, first carbon oxidation, oxaloacetate => 2-oxoglutarate (M00010)
- Glycolysis, core module involving three-carbon compounds (M00002)
- PRPP biosynthesis, ribose-5P => PRPP (M00005)
- Lysine biosynthesis, acetyl-DAP pathway, aspartate => lysine (M00525)
- Proline biosynthesis, glutamate => proline (M00015)
- Methionine biosynthesis, aspartate => homoserine => methionine (M00017)
- Threonine biosynthesis, aspartate => homoserine => threonine (M00018)
- Isoleucine biosynthesis, threonine => 2-oxobutanoate => isoleucine (M00570)
- Leucine biosynthesis, 2-oxoisovalerate => 2-oxoisocaproate (M00432)
- Arginine biosynthesis, ornithine => arginine (M00844)
